One subsystem of Generated by homology with MetaCyc database (JunGeng/Microbiota-D3), a genome-scale metabolic model of an organism or community that the file does not name: 3 reactions and 4 genes.

1. glutaminase;glutaminase B, EC 3.5.1.38, 3.5.1.2
   L-glutamine + H2O → ammonium + L-glutamate  (system)
   Genes: YP_007823944.1 or YP_007824028.1

2. glutamate 5-kinase;gamma-glutamyl kinase, EC 2.7.2.11
   ATP + L-glutamate → ADP + gamma-L-glutamyl 5-phosphate  (system)
   Genes: YP_007824543.1

3. L-ornithine carbamoyltransferase;ornithine carbamoyltransferase, catabolic, EC 2.1.3.3
   carbamoyl phosphate + L-ornithine ⇌ L-citrulline + H+ + phosphate  (system)
   Genes: YP_007824399.1

Genes: YP_007824543.1, YP_007823944.1, YP_007824028.1, YP_007824399.1

Subsystem: L-citrulline biosynthesis